Valine, leucine and isoleucine biosynthesis in Mageeibacillus indolicus UPII9-5
Subsystem of KBase model GCF_000025225.2, a genome-scale metabolic model of Mageeibacillus indolicus UPII9-5. It holds 5 reactions and 1 gene.
The model file names no subsystems; reactions are grouped by the subsystem or pathway that their identifiers have in BiGG, VMH, KEGG or MetaCyc, so a group may be only a fragment of its pathway.

reaction | equation | compartment | EC | gene rule | PMID
rxn03062_c0: 3-Isopropylmalate:NAD+ oxidoreductase | NAD + 3-Isopropylmalate ⇌ NADH + H+ + 2-isopropyl-3-oxosuccinate | cytosol | 1.1.1.85 | HMPREF0868_RS04265 | -
rxn08043_c0: pyruvate:2-oxobutanoate acetaldehydetransferase (decarboxylating) | Pyruvate + H+ + 2-Oxobutyrate → CO2 + 2-Aceto-2-hydroxybutanoate | cytosol | 2.2.1.6 | - | -
rxn00902_c0: acetyl-CoA:3-methyl-2-oxobutanoate C-acetyltransferase (thioester-hydrolysing, carboxymethyl-forming) | H2O + Acetyl-CoA + 3-Methyl-2-oxobutanoate → CoA + H+ + 2-Isopropylmalate | cytosol | 2.3.3.13, 4.1.3.12 | - | -
rxn03437_c0: (R)-2,3-Dihydroxy-3-methylpentanoate hydro-lyase | 2,3-Dihydroxy-3-methylvalerate → H2O + 3MOP | cytosol | 4.2.1.9 | - | -
rxn01573_c0: L-Isoleucine:NAD+ oxidoreductase(deaminating) | NADH + NH3 + H+ + 3MOP → H2O + NAD + L-Isoleucine | cytosol | 1.4.1.9 | - | -